AGORA2 Escherichia coli E110019: Xenobiotics metabolism
Organism: Escherichia coli E110019
33 reactions and 39 genes.

- 2-Aryl-2-methylmalonate + proton <-> 2-Arylpropionate + Carbon dioxide in the cytosol. 2-Aryl-2-methylmalonate carboxy-lyase, encoded by ECE110019_RS15280 or WP_001283472.1.
- Aldophosphamide + proton + Nicotinamide adenine dinucleotide - reduced <-> Alcophosphamide + Nicotinamide adenine dinucleotide in the cytosol. alcophosphamide:NAD+ oxidoreductase, encoded by WP_001345756.1 or WP_000737338.1 or ECE110019_RS16485 or ECE110019_RS15565 or ECE110019_RS06095 or ECE110019_RS09500 or ECE110019_RS00865 or ECE110019_RS08885.
- Water + Nicotinamide adenine dinucleotide + o-Formylbenzoic acid <-> 2 proton + Nicotinamide adenine dinucleotide - reduced + Phthalate in the cytosol. 2-carboxybenzaldehyde dehydrogenase, encoded by WP_001289165.1 or WP_000799956.1 or ECE110019_RS10280.
- Cyclohexylamine + Water + O2 -> Cyclohexanone + Hydrogen peroxide + Ammonium in the cytosol. Cyclohexylamine:oxygen oxidoreductase (deaminating), encoded by WP_001094499.1 or ECE110019_RS07585.
- cis-3-Chloro-2-propene-1-ol + Nicotinamide adenine dinucleotide <-> cis-3-Chloroallyl aldehyde + proton + Nicotinamide adenine dinucleotide - reduced in the cytosol. cis-3-Chloro-2-propene-1-ol:NAD+ oxidoreductase, encoded by ECE110019_RS06095 or ECE110019_RS15565 or ECE110019_RS08885 or ECE110019_RS00865 or ECE110019_RS09500 or WP_000737338.1 or WP_001345756.1 or ECE110019_RS16485.
- Cephalosporin C + Water <-> Acetate + Deacetylcephalosporin C + proton in the cytosol. Cephalosporin-C acetylhdrolase, encoded by WP_001296987.1.
- 3,4-Dichloroaniline + Malonyl-CoA <-> N-(3,4-Dichlorophenyl)-malonamate + Coenzyme A in the cytosol. Malonyl-CoA:3,4-dichloroaniline N-malonyltransferase, encoded by WP_000187896.1 or ECE110019_RS00940.
- Dichloromethane + Water <-> 2 Hydrochloric Acid + formaldehyde in the cytosol. Dichloromethane chloride-lyase (chloride-hydrolysing), encoded by ECE110019_RS05695 or WP_000281680.1 or ECE110019_RS02505.
- formaldehyde + Mycothiol + Nicotinamide adenine dinucleotide <-> proton + Nicotinamide adenine dinucleotide - reduced + S-Formylmycothiol in the cytosol. formaldehyde:NAD+ oxidoreductase (mycothiol-formylating), encoded by WP_000799956.1 or ECE110019_RS10280 or WP_001289165.1.
- 5,6-Dihydro-5-fluorouracil + Water <-> alpha-Fluoro-beta-ureidopropionic acid + proton in the cytosol. 5,6-dihydro-5-fluorouracil amidohydrolase, encoded by ECE110019_RS05600.
- 5-Deoxy-5-fluorocytidine + Water + proton <-> 5-Deoxy-5-fluorouridine + Ammonium in the cytosol. 5-deoxy-5-fluorocytidine aminohydrolase, encoded by ECE110019_RS04255.
- 5-Fluorodeoxyuridine + ATP <-> 5-Fluorodeoxyuridine monophosphate + ADP in the cytosol. ATP:5-fluorodeoxyuridine 5-phosphotransferase, encoded by WP_001173673.1.
- 5-Fluorouridine + ATP <-> 5-Fluorouridine monophosphate + ADP in the cytosol. ATP:5-fluorouridine 5-phosphotransferase, encoded by ECE110019_RS22810 or WP_000808376.1.
- 5-Fluorouracil + proton + 5-Phospho-alpha-D-ribose 1-diphosphate <-> 5-Fluorouridine monophosphate + Diphosphate in the cytosol. 5-fluorouridine monophosphate:diphosphate phospho-alpha-D-ribosyl-transferase, encoded by ECE110019_RS07290 or WP_000334220.1.
- ATP + Guanidinoethyl methyl phosphate <-> ADP + proton + N-Phosphoguanidinoethyl methyl phosphate in the cytosol. ATP:guanidinoethyyl-methyl-phosphate phosphotransferase, encoded by WP_000529576.1 or ECE110019_RS07975.
- 4-Hydroxybenzoylformate + proton <-> 4-Hydroxybenzaldehyde (iJN746) + Carbon dioxide in the cytosol. 4-Hydroxybenzoylformate carboxy-lyase, encoded by ECE110019_RS23795.
- Chloral Hydrate + proton + Nicotinamide adenine dinucleotide - reduced -> Trichloroethanol + Water + Nicotinamide adenine dinucleotide in the cytosol. Trichloroethanol:NAD+ Oxidoreductase (EC 1.1.1.1), encoded by WP_000737338.1 or WP_001345756.1 or ECE110019_RS16485 or ECE110019_RS15565 or ECE110019_RS06095 or ECE110019_RS00865 or ECE110019_RS08885 or ECE110019_RS09500.
- 2-Hydroxy-4-hydroxymethyl-benzaldehyde + Water + Nicotinamide adenine dinucleotide <-> 4-Hydroxymethylsalicylate + 2 proton + Nicotinamide adenine dinucleotide - reduced in the cytosol. 4-Hydroxymethylsalicylaldehyde: NAD+ Oxidoreductase, encoded by WP_000799956.1 or ECE110019_RS10280 or WP_001289165.1.
- 1-Hydroxy-2-naphthaldehyde + Water + Nicotinamide adenine dinucleotide <-> 1-Hydroxy-2-naphthoate + 2 proton + Nicotinamide adenine dinucleotide - reduced in the cytosol. 1-Hydroxy-2-naphthaldehyde: NAD+ Oxidoreductase, encoded by ECE110019_RS10280 or WP_000799956.1 or WP_001289165.1.
- 6-Oxo-2-hydroxycyclohexane-1-carboxyl-CoA + Water <-> 3-Hydroxypimelyl-CoA + proton in the cytosol. 2-hydroxy-6-oxocyclohexane-1-carbonyl-CoA hydrolase (decyclizing), encoded by ECE110019_RS09450 or ECE110019_RS22705.
- 4-Hydroxy-5-phenyltetrahydro-1,3-oxazin-2-one + Nicotinamide adenine dinucleotide <-> 5-Phenyl-1,3-oxazinane-2,4-dione + proton + Nicotinamide adenine dinucleotide - reduced in the cytosol. 4-hydroxy-5-phenyltetrahydro-1,3-oxazin-2-one:NAD+ oxidoreductase, encoded by ECE110019_RS16485 or WP_001345756.1 or WP_000737338.1 or ECE110019_RS09500 or ECE110019_RS08885 or ECE110019_RS00865 or ECE110019_RS06095 or ECE110019_RS15565.
- 3-Isopropylbut-3-enoyl-CoA + Water <-> 3-Isopropylbut-3-enoic acid + Coenzyme A + 2 proton in the cytosol. 3-Isopropylbut-3-enoyl-CoA thioesterase, encoded by ECE110019_RS09450 or ECE110019_RS22705.
- 2-Oxocyclohexane-1-carbonyl-CoA + Water <-> 2 proton + Pimeloyl-CoA in the cytosol. 2-Ketocyclohexane-1-carboxyl-CoA Hydrolase, encoded by ECE110019_RS22705 or ECE110019_RS09450.
- ATP + Deoxy-5-methylcytidylate <-> 5-Methyldeoxycytidine diphosphate + ADP in the cytosol. ATP:5-methyldeoxycytidine-5-phosphate phosphotransferase, encoded by WP_000224573.1.
- Water + 2-Hydroxy-3-methylbenzaldehyde + Nicotinamide adenine dinucleotide <-> 3-Methylsalicylate + 2 proton + Nicotinamide adenine dinucleotide - reduced in the cytosol. 3-Methylsalicylaldehyde: NAD+ Oxidoreductase, encoded by WP_001289165.1 or ECE110019_RS10280 or WP_000799956.1.
- 1-Naphthaldehyde + Water + Nicotinamide adenine dinucleotide <-> alpha-Naphthoic acid + 2 proton + Nicotinamide adenine dinucleotide - reduced in the cytosol. 1-Naphthaldehyde: NAD+ Oxidoreductase, encoded by WP_001289165.1 or WP_000799956.1 or ECE110019_RS10280.
- 2-Naphthaldehyde + Water + Nicotinamide adenine dinucleotide <-> beta-Naphthoic acid + 2 proton + Nicotinamide adenine dinucleotide - reduced in the cytosol. 2-Naphthaldehyde: NAD+ Oxidoreductase, encoded by WP_000799956.1 or ECE110019_RS10280 or WP_001289165.1.
- Water + Penicillin <-> proton + Penicilloic acid in the cytosol. Penicillin hydrolase, encoded by ECE110019_RS05600.
- Water + Penicillin G -> Benzylpenicilloic acid + proton in the cytosol. Penicillin G Hydrolase, encoded by ECE110019_RS05600.
- 2-Phenyl-1,3-propanediol monocarbamate + Nicotinamide adenine dinucleotide <-> 3-Carbamoyl-2-phenylpropionaldehyde + proton + Nicotinamide adenine dinucleotide - reduced in the cytosol. 2-phenyl-1,3-propanediol monocarbamate:NAD+ oxidoreductase, encoded by ECE110019_RS16485 or WP_000737338.1 or WP_001345756.1 or ECE110019_RS08885 or ECE110019_RS00865 or ECE110019_RS09500 or ECE110019_RS06095 or ECE110019_RS15565.
- Nicotinamide adenine dinucleotide + trans-3-Chloro-2-propene-1-ol <-> proton + Nicotinamide adenine dinucleotide - reduced + trans-3-Chloroallyl aldehyde in the cytosol. trans-3-Chloro-2-propene-1-ol:NAD+ oxidoreductase, encoded by ECE110019_RS08885 or ECE110019_RS00865 or ECE110019_RS09500 or ECE110019_RS06095 or ECE110019_RS15565 or ECE110019_RS16485 or WP_000737338.1 or WP_001345756.1.
- 6-Thioinosine 5-monophosphate + Water + Nicotinamide adenine dinucleotide <-> 6-Thioxanthine 5-monophosphate + proton + Nicotinamide adenine dinucleotide - reduced in the cytosol. 6-thioinosine 5-monophosphate:NAD+ oxidoreductase, encoded by WP_001299507.1.
- ATP + Viomycin <-> ADP + proton + O-Phosphoviomycin in the cytosol. ATP:viomycin O-phosphotransferase, encoded by WP_000024297.1 or WP_000002907.1 or ECE110019_RS05035 or ECE110019_RS20745.